One subsystem of Roseibacterium-elongatum (paromita98/RECONSTRUCTION-OF-GENOME-SCALE-METABOLIC-MODEL), a genome-scale metabolic model of Roseicyclus elongatus: 18 reactions and 1 gene.

1. Ethanol:NAD+ oxidoreductase, EC 1.1.1.1
   NAD + Ethanol ⇌ H+ + NADH + Acetaldehyde  (cytosol)

2. Glycerol:NAD+ oxidoreductase, EC 1.1.1.1
   NAD + Glycerol ⇌ H+ + NADH + D-Glyceraldehyde  (cytosol)

3. Retinol:NAD+ oxidoreductase, EC 1.1.1.105
   NAD + Retinol ⇌ H+ + NADH + Retinal  (cytosol)
   Genes: NZ_CP004372_1_1499462_1498662

4. Tryptamine:oxygen oxidoreductase(deaminating)(flavin-containing), EC 1.4.3.22
   H2O + O2 + Tryptamine → H2O2 + NH3 + Indoleacetaldehyde  (cytosol)

5. Propane-1,3-diol:NAD+ 1-oxidoreductase, EC 1.1.1.1
   H+ + NADH + Propanal ⇌ NAD + Optal  (cytosol)

6. Phenylethylalcohol:NAD+ oxidoreductase, EC 1.1.1.1
   NAD + 2-phenylethanol ⇌ H+ + NADH + alpha-Tolualdehyde  (cytosol)

7. 4-Hydroxyphenylethanol:NAD+ oxidoreductase, EC 1.1.1.1
   NAD + Tyrosol ⇌ H+ + NADH + 4-Hydroxyphenylacetaldehyde  (cytosol)

8. rxn03282, EC 1.1.1.1
   NAD + 5beta-Cholestane-3alpha,7alpha,26-triol ⇌ H+ + NADH + 3alpha,7alpha-Dihydroxy-5beta-cholestan-26-al  (cytosol)

9. 3,4-Dihydroxyphenylethyleneglycol:NAD+ oxidoreductase, EC 1.1.1.1
   NAD + 3,4-Dihydroxyphenylethyleneglycol ⇌ H+ + NADH + 3,4-Dihydroxymandelaldehyde  (cytosol)

10. 3-Methylbutanol:NAD(P) oxidoreductase, EC 1.1.1.1
   NAD + Isoamyl alcohol ⇌ H+ + NADH + 3-Methylbutanal  (cytosol)

11. 1-hydroxymethylnaphthalene:NAD+ oxidoreductase, EC 1.1.1.1
   NAD + 1-Naphthalenemethanol ⇌ H+ + NADH + 1-Naphthaldehyde  (cytosol)

12. (2-naphthyl)methanol:NAD+ oxidoreductase, EC 1.1.1.1
   NAD + (2-Naphthyl)methanol ⇌ H+ + NADH + 2-Naphthaldehyde  (cytosol)

13. Trichloroethanol:NAD+ oxidoreductase, EC 1.1.1.1
   H+ + NADH + Chloral hydrate → H2O + NAD + Trichloroethanol  (cytosol)

14. alcophosphamide:NAD+ oxidoreductase, EC 1.1.1.1
   H+ + NADH + Aldophosphamide ⇌ NAD + Alcophosphamide  (cytosol)

15. 2-phenyl-1,3-propanediol monocarbamate:NAD+ oxidoreductase, EC 1.1.1.1
   NAD + 2-Phenyl-1,3-propanediol monocarbamate ⇌ H+ + NADH + 3-Carbamoyl-2-phenylpropionaldehyde  (cytosol)

16. 4-hydroxy-5-phenyltetrahydro-1,3-oxazin-2-one:NAD+ oxidoreductase, EC 1.1.1.1
   NAD + 4-Hydroxy-5-phenyltetrahydro-1,3-oxazin-2-one ⇌ H+ + NADH + 5-Phenyl-1,3-oxazinane-2,4-dione  (cytosol)

17. trans-3-Chloro-2-propene-1-ol:NAD+ oxidoreductase, EC 1.1.1.1
   NAD + trans-3-Chloro-2-propene-1-ol ⇌ H+ + NADH + 3-Chloroallyl aldehyde  (cytosol)

18. cis-3-Chloro-2-propene-1-ol:NAD+ oxidoreductase, EC 1.1.1.1
   NAD + cis-3-Chloro-2-propene-1-ol ⇌ H+ + NADH + cis-3-Chloroallyl aldehyde  (cytosol)

Subsystem: salidroside biosynthesis